Cardiolipin Biosynthesis CL(12:0/14:1(9Z)/20:0/20:0) (SMP0005950, PW006748)

Organism: Saccharomyces cerevisiae
Category: Metabolite Pathway / Metabolic

Summary:
The biosynthesis of cardiolipin (CL) begins in the endoplasmic reticulum. Glycerone phosphate interacts with an NADPH resulting in the release of NADP and glycerol 3-phosphate. Glycerol 3-phosphate reacts with glycerol-3-phosphate O-acyltransferase resulting in the release of 1-acyl-sn-glycerol 3-phosphate (lysophosphatidic acid or LysoPA). The resulting compound reacts with an acyl-CoA via lysophosphatidate acyltransferase, resulting in the release of a phosphatidic acid (PA or 1,2-diacyl-sn-glycerol 3-phosphate). Phosphatidic acid is transported to the mitochondrial outer membrane. Once in, it gets transported into the mitochondrial inner membrane. The phosphatidic acid reacts with cytidine triphosphate through a phosphatidate cytidyltransferase resulting in the release of a CDP-diacylglycerol (CDP-DG). The resulting compound reacts with a glycerol 3-phosphate through a CDP-diacylglycerol-glycerol-3-phosphate 3-phosphatidyltransferase resulting in the release of cytidine monophosphate and phosphatidylglycerophosphate (PGP). PGP reacts with phosphatidylglycerophosphatase GEP4 resulting in the release of phosphatidylglycerol (PG). PG reacts with a CDP-DG through a cardiolipin synthase resulting in the release of CL and cytidine monophosphate. Cardiolipin remodelling begins with the removal of an acyl chain to form 1-monolysocardiolipin (1-MLCL) via the lipase Cld1p. This is followed by the enzyme Taz1p transferring an acyl chain from a phospholipid (e.g. phosphatidylcholine) to reform cardiolipin.

Reactions:
1. Hydrogen Ion + Glycerone phosphate + NADPH => NADP + Glycerol 3-phosphate
2. (2E)-Hexadecenoyl-CoA + Glycerol 3-phosphate => Coenzyme A + 1-palmitoylglycerol 3-phosphate; catalysed by Glycerol-3-phosphate O-acyltransferase (GPT2, SCT1)
3. Palmityl-CoA + 1-palmitoylglycerol 3-phosphate => Coenzyme A + PA(12:0/14:1(9Z)); catalysed by oleoyl-CoA: lysophosphatidate acyltransferase (LOA1, ALE1, TGL4, SLC1, TGL5)
4. Transport: PA(12:0/14:1(9Z)) [Mitochondrial Outer Membrane] => PA(12:0/14:1(9Z)) [Inner Membrane]; transporter: Ups1/Mdm35p heterodimer (UPS1, MDM35)
5. Transport: PA(12:0/14:1(9Z)) [Endoplasmic Reticulum] => PA(12:0/14:1(9Z)) [Mitochondrial Outer Membrane]; transporter: ERMES COMPLEX (MMM1, MDM12, MDM10, MDM34)
6. PA(12:0/14:1(9Z)) + Cytidine triphosphate + Hydrogen Ion => CDP-DG(12:0/14:1(9Z)) + Pyrophosphate; catalysed by Phosphatidate cytidylyltransferase (CDS1, TAM41); EC 2.7.7.41
7. CDP-DG(12:0/14:1(9Z)) + Glycerol 3-phosphate => Cytidine monophosphate + PGP(16:0/16:0) + Hydrogen Ion; catalysed by CDP-diacylglycerol--glycerol-3-phosphate 3-phosphatidyltransferase (PGS1); EC 2.7.8.5
8. Water + PGP(16:0/16:0) => PG(16:0/16:0) + Phosphate; catalysed by Phosphatidylglycerophosphatase GEP4, mitochondrial (GEP4); EC 3.1.3.27
9. PG(16:0/16:0) + CDP-DG(20:0/20:0) => Cytidine monophosphate + Hydrogen Ion + CL(12:0/14:1(9Z)/20:0/20:0); catalysed by Cardiolipin synthase (CMP-forming) (CRD1); EC 2.7.8.41
10. CL(12:0/14:1(9Z)/20:0/20:0) => CL(12:0/14:1(9Z)/20:0/20:0) (the change is not specified)
11. CL(12:0/14:1(9Z)/20:0/20:0) => 1-MLCL(0:0/12:0/14:1(9Z)/20:0); catalysed by lipase Cldp1 (CENPK1137D_3078)
12. 1-MLCL(0:0/12:0/14:1(9Z)/20:0) => 2-MLCL(12:0/14:1(9Z)/20:0/0:0)
13. 2-MLCL(12:0/14:1(9Z)/20:0/0:0) => 2-MLCL(12:0/14:1(9Z)/20:0/0:0) (the change is not specified)
14. 2-MLCL(12:0/14:1(9Z)/20:0/0:0) => CL(12:0/14:1(9Z)/20:0/20:0); catalysed by transacylase Taz1p (CENPK1137D_1833)

Proteins:
Glycerol-3-phosphate O-acyltransferase 2 (GPT2, P36148); Glycerol-3-phosphate O-acyltransferase 1 (SCT1, P32784); acyl-CoA:lyso-phospholipid acyltransferase (ALE1, Q08548); Probable 1-acyl-sn-glycerol-3-phosphate acyltransferase (SLC1, P33333); Lipase 4 (TGL4, P36165); Lysophosphatidic acid:oleoyl-CoA acyltransferase 1 (LOA1, Q06508); Lipase 5 (TGL5, Q12043); CDP-diacylglycerol--glycerol-3-phosphate 3-phosphatidyltransferase (PGS1, P25578); Phosphatidate cytidylyltransferase, mitochondrial (TAM41, P53230); Phosphatidylglycerophosphatase GEP4, mitochondrial (GEP4, P38812); Protein UPS1, mitochondrial (UPS1, Q05776); Mitochondrial distribution and morphology protein 34 (MDM34, P53083); Phosphatidate cytidylyltransferase (CDS1, P38221); Mitochondrial distribution and morphology protein 35 (MDM35, O60200); Maintenance of mitochondrial morphology protein 1 (MMM1, P41800); Mitochondrial distribution and morphology protein 10 (MDM10, P18409); Mitochondrial distribution and morphology protein 12 (MDM12, Q92328); Cardiolipin synthase (CMP-forming) (CRD1, Q07560); lipase Cldp1 (CENPK1137D_3078, N1P9W4); transacylase Taz1p (CENPK1137D_1833, N1NWI7)

Metabolites:
(2E)-Hexadecenoyl-CoA; 1-MLCL(0:0/12:0/14:1(9Z)/20:0); 1-palmitoylglycerol 3-phosphate; 2-MLCL(12:0/14:1(9Z)/20:0/0:0); CDP-DG(12:0/14:1(9Z)); CDP-DG(20:0/20:0); CL(12:0/14:1(9Z)/20:0/20:0); Coenzyme A; Cytidine monophosphate; Cytidine triphosphate; Glycerol 3-phosphate; Glycerone phosphate; Hydrogen Ion; NADP; NADPH; PA(12:0/14:1(9Z)); PG(16:0/16:0); PGP(16:0/16:0); Palmityl-CoA; Phosphate; Pyrophosphate; Water

References:
PMID 8196651, PMID 7961476, PMID 15210723, PMID 7476212, PMID 8789261, PMID 9169874, PMID 11544256, PMID 8196765, PMID 24374639, PMID 7608137, PMID 1332308, PMID 8972579, PMID 8203164